Pathway: Citrate cycle (TCA cycle) - Microbulbifer sp. GL-2
KEGG pathway micz00020
Organism: Microbulbifer sp. GL-2 (Prokaryotes > Bacteria > other Gammaproteobacteria > Microbulbifer)
Projected from a reference pathway through KEGG orthologs, so not all of it need apply to this organism.
Class: Metabolism > Carbohydrate metabolism

Citrate cycle (TCA cycle, Krebs cycle) (module M00009, complete in this genome)
(1) Acetyl-CoA + Oxaloacetate <=> Citrate. Citrate + CoA <=> Acetyl-CoA + H2O + Oxaloacetate (R00351, EC 2.3.3.1). Catalysed by citrate synthase: gltA (GL2_24320).
(2) Citrate <=> Isocitrate. Citrate <=> cis-Aconitate + H2O (R01325, EC 4.2.1.3). Catalysed by aconitate hydratase: GL2_28540, GL2_02710; aconitate hydratase 2 / 2-methylisocitrate dehydratase: acnB (GL2_40830). Then: Isocitrate <=> cis-Aconitate + H2O (R01900, EC 4.2.1.3). Catalysed by aconitate hydratase: GL2_28540, GL2_02710; aconitate hydratase 2 / 2-methylisocitrate dehydratase: acnB. Alternatively: Citrate <=> Isocitrate (R01324, EC 4.2.1.3). Catalysed by aconitate hydratase: GL2_28540, GL2_02710; aconitate hydratase 2 / 2-methylisocitrate dehydratase: acnB.
(3) Isocitrate => 2-Oxoglutarate. Isocitrate + NADP+ <=> Oxalosuccinate + NADPH + H+ (R01899, EC 1.1.1.42). Catalysed by isocitrate dehydrogenase: icd (GL2_37750). Then: Oxalosuccinate <=> 2-Oxoglutarate + CO2 (R00268, EC 1.1.1.42). Catalysed by isocitrate dehydrogenase: icd. Alternatively: Isocitrate + NADP+ <=> 2-Oxoglutarate + CO2 + NADPH + H+ (R00267, EC 1.1.1.42). Catalysed by isocitrate dehydrogenase: icd.
(4) 2-Oxoglutarate + Enzyme N6-(lipoyl)lysine => [Dihydrolipoyllysine-residue succinyltransferase] S-succinyldihydrolipoyllysine. 2-Oxoglutarate + Thiamin diphosphate <=> 3-Carboxy-1-hydroxypropyl-ThPP + CO2 (R00621, EC 1.2.4.2). Catalysed by 2-oxoglutarate dehydrogenase E1 component: sucA (GL2_24370). Then: 3-Carboxy-1-hydroxypropyl-ThPP + Enzyme N6-(lipoyl)lysine <=> [Dihydrolipoyllysine-residue succinyltransferase] S-succinyldihydrolipoyllysine + Thiamin diphosphate (R03316, EC 1.2.4.2). Catalysed by 2-oxoglutarate dehydrogenase E1 component: sucA. Alternatively: 2-Oxoglutarate + Enzyme N6-(lipoyl)lysine <=> [Dihydrolipoyllysine-residue succinyltransferase] S-succinyldihydrolipoyllysine + CO2 (R01700, EC 1.2.4.2). Catalysed by 2-oxoglutarate dehydrogenase E1 component: sucA.
(5) [Dihydrolipoyllysine-residue succinyltransferase] S-succinyldihydrolipoyllysine <=> Succinyl-CoA + Enzyme N6-(dihydrolipoyl)lysine. Succinyl-CoA + Enzyme N6-(dihydrolipoyl)lysine <=> CoA + [Dihydrolipoyllysine-residue succinyltransferase] S-succinyldihydrolipoyllysine (R02570, EC 2.3.1.61). Catalysed by 2-oxoglutarate dehydrogenase E2 component (dihydrolipoamide succinyltransferase): sucB (GL2_24380).
(6) Enzyme N6-(dihydrolipoyl)lysine <=> Enzyme N6-(lipoyl)lysine. Enzyme N6-(dihydrolipoyl)lysine + NAD+ <=> Enzyme N6-(lipoyl)lysine + NADH + H+ (R07618, EC 1.8.1.4). Catalysed by dihydrolipoyl dehydrogenase: lpdG (GL2_24390).
(7) Succinyl-CoA <=> Succinate. ATP + Succinate + CoA <=> ADP + Orthophosphate + Succinyl-CoA (R00405, EC 6.2.1.5). Catalysed by succinyl-CoA synthetase alpha subunit: sucD (GL2_24410); succinyl-CoA synthetase beta subunit: sucC (GL2_24400).
(8) Succinate <=> Fumarate. Quinone + Succinate <=> Hydroquinone + Fumarate (R02164, EC 1.3.5.1). Catalysed by succinate dehydrogenase flavoprotein subunit: sdhA (GL2_24350); succinate dehydrogenase iron-sulfur subunit: sdhB (GL2_24360); succinate dehydrogenase cytochrome b subunit: GL2_24330; succinate dehydrogenase membrane anchor subunit: sdhD (GL2_24340).
(9) Fumarate <=> (S)-Malate. (S)-Malate <=> Fumarate + H2O (R01082, EC 4.2.1.2). Catalysed by fumarate hydratase, class I: GL2_26410; fumarate hydratase, class II: fumC1 (GL2_28940).
(10) (S)-Malate <=> Oxaloacetate. (S)-Malate + NAD+ <=> Oxaloacetate + NADH + H+ (R00342, EC 1.1.1.37). Catalysed by malate dehydrogenase: mdh (GL2_38270).

Pyruvate oxidation, pyruvate => acetyl-CoA (module M00307, complete in this genome)
(1) Pyruvate + Thiamin diphosphate => 2-(alpha-Hydroxyethyl)thiamine diphosphate. Pyruvate + Thiamin diphosphate <=> 2-(alpha-Hydroxyethyl)thiamine diphosphate + CO2 (R00014, EC 1.2.4.1). Catalysed by pyruvate dehydrogenase E1 component: aceE (GL2_06240).
(2) 2-(alpha-Hydroxyethyl)thiamine diphosphate + Enzyme N6-(lipoyl)lysine <=> [Dihydrolipoyllysine-residue acetyltransferase] S-acetyldihydrolipoyllysine + Thiamin diphosphate (R03270, EC 1.2.4.1). Catalysed by pyruvate dehydrogenase E1 component: aceE.
(3) [Dihydrolipoyllysine-residue acetyltransferase] S-acetyldihydrolipoyllysine <=> Acetyl-CoA + Enzyme N6-(dihydrolipoyl)lysine. Acetyl-CoA + Enzyme N6-(dihydrolipoyl)lysine <=> CoA + [Dihydrolipoyllysine-residue acetyltransferase] S-acetyldihydrolipoyllysine (R02569, EC 2.3.1.12). Catalysed by pyruvate dehydrogenase E2 component (dihydrolipoyllysine-residue acetyltransferase): aceF (GL2_06230).
- Alternative to steps 1-3: Pyruvate => Acetyl-CoA. Pyruvate + CoA + NAD+ <=> Acetyl-CoA + CO2 + NADH + H+ (R00209, EC 1.2.1.104). Catalysed by pyruvate dehydrogenase E1 component: aceE; dihydrolipoyl dehydrogenase: lpdG; pyruvate dehydrogenase E2 component (dihydrolipoyllysine-residue acetyltransferase): aceF.
(4) Enzyme N6-(dihydrolipoyl)lysine <=> Enzyme N6-(lipoyl)lysine. Reaction R07618 (lpdG), as in step 6 of module M00009.

Further reactions
- Oxaloacetate => Phosphoenolpyruvate. ATP + Oxaloacetate <=> ADP + Phosphoenolpyruvate + CO2 (R00341, EC 4.1.1.49). Catalysed by phosphoenolpyruvate carboxykinase (ATP): pckA (GL2_16170).

Modules complete in this genome
- Citrate cycle, first carbon oxidation, oxaloacetate => 2-oxoglutarate (M00010)
- Citrate cycle, second carbon oxidation, 2-oxoglutarate => oxaloacetate (M00011)
- Citrate cycle (TCA cycle, Krebs cycle) (M00009)
- Pyruvate oxidation, pyruvate => acetyl-CoA (M00307)
- Methylcitrate cycle (M00982)
